One subsystem of EMBL GEMs Brachybacterium paraconglomeratum LC44, a genome-scale metabolic model of Brachybacterium paraconglomeratum LC44: 6 reactions and 2 genes.
The model file names no subsystems; reactions are grouped by the subsystem or pathway that their identifiers have in BiGG, VMH, KEGG or MetaCyc, so a group may be only a fragment of its pathway.

1. Alpha-glucuronidase, de-branching xylan
   H2O + Xylan (4 backbone units, 1 glcur side chain) ⇌ D-Glucuronate + Xylotetraose  (cytosol)

2. Exo-xylosidase
   3 H2O + Xylotetraose ⇌ 4 D-Xylose  (cytosol)
   Genes: WP_010551879.1

3. Exo-xylosidase
   2 H2O + Xylotriose ⇌ 3 D-Xylose  (cytosol)
   Genes: WP_010551879.1

4. Exo-xylosidase
   H2O + Xylobiose ⇌ 2 D-Xylose  (cytosol)
   Genes: WP_010551879.1

5. Xylanase (endo-acting) (extracellular)
   H2O + Xylan (12 backbone units, 3 glcur side chain) → Xylan (4 backbone units, 1 glcur side chain) + Xylan (8 backbone units, 2 glcur side chain)  (extracellular space)
   Genes: WP_029360857.1

6. Xylanase (endo-acting) (extracellular)
   H2O + Xylan (8 backbone units, 2 glcur side chain) → 2 Xylan (4 backbone units, 1 glcur side chain)  (extracellular space)
   Genes: WP_029360857.1

Subsystem: Xylan Metabolism